One subsystem of AGORA 1.03 Leuconostoc argentinum KCTC 3773, a genome-scale metabolic model of Leuconostoc argentinum KCTC 3773: 28 reactions and 23 genes.

reaction | equation | compartment | EC | gene rule | PMID
4-amino-4-deoxychorismate synthase | chorismate + L-glutamine => 4-amino-4-deoxychorismate + L-glutamate(1-) | cytosol | 2.6.1.85 | 886872.3.peg.477 or 886872.3.peg.478 | -
4-aminobenzoate synthase | 4-amino-4-deoxychorismate => 4-Aminobenzoate + H+ + pyruvate | cytosol | 4.1.3.38 | 886872.3.peg.477 or 886872.3.peg.478 | -
dihydropteroate synthase | 2-Amino-4-hydroxy-6-hydroxymethyl-7,8-dihydropteridine + 4-Aminobenzoate => Dihydropteroate + H2O | cytosol | - | g.28083.CDS.949 | -
dihydrofolate synthase | ATP + Dihydropteroate + L-glutamate(1-) => ADP + 7,8-Dihydrofolate + H+ + phosphate | cytosol | 6.3.2.12, 6.3.2.17 | 886872.3.peg.1130 or 886872.3.peg.644 or 886872.3.peg.913 | -
dihydrofolate reductase | 7,8-Dihydrofolate + NADP+ <=> Folate + NADPH | cytosol | - | g.28083.CDS.970 | -
Dihydrofolate Reductase | 7,8-Dihydrofolate + H+ + NADPH <=> NADP+ + 5,6,7,8-Tetrahydrofolate | cytosol | 1.5.1.3 | 886872.3.peg.343 | -
Folylpolyglutamate Synthetase | ATP + 4 L-glutamate(1-) + 5,6,7,8-Tetrahydrofolate => pentaglutamyl folate (THF) + ADP + 3 H2O + H+ + phosphate | cytosol | - | 886872.3.peg.1130 or 886872.3.peg.644 or 886872.3.peg.913 | -
TetrahydrofolateL-glutamate gamma-ligase (ADP-forming) | ATP + L-glutamate(1-) + 5,6,7,8-Tetrahydrofolate => ADP + H+ + phosphate + Tetrahydrofolyl-[Glu](2) | cytosol | 6.3.2.17 | (g.28083.CDS.984 or g.28083.CDS.1643 or g.28083.CDS.72) and (g.28083.CDS.72 or g.28083.CDS.984 or g.28083.CDS.1643) | -
Formate-Tetrahydrofolate Ligase | ATP + Formate + 5,6,7,8-Tetrahydrofolate => 10-Formyltetrahydrofolate + ADP + phosphate | cytosol | - | g.28083.CDS.824 | -
Folylpolyglutamate Synthetase (10Fthf) | 10-Formyltetrahydrofolate + ATP + 4 L-glutamate(1-) => 10-formyltetrahydrofolate-[Glu](5) + ADP + 3 H2O + H+ + phosphate | cytosol | - | (g.28083.CDS.72 or g.28083.CDS.1643 or g.28083.CDS.984) and (g.28083.CDS.984 or g.28083.CDS.1643 or g.28083.CDS.72) | -
Methenyltetrahydrofolate Cyclohydrolase | H2O + 5,10-Methenyltetrahydrofolate <=> 10-Formyltetrahydrofolate + H+ | cytosol | 1.5.1.15, 3.5.4.9 | g.28083.CDS.824 or (g.28083.CDS.903 and g.28083.CDS.903) | -
Glutamate formiminotransferase (EC 2.1.2.5) @ Glutamate formyltransferase | 5-Formiminotetrahydrofolate + L-glutamate(1-) <=> N-Formimidoyl-L-glutamate + H+ + 5,6,7,8-Tetrahydrofolate | cytosol | - | g.28083.CDS.1161 | -
Glycine Cleavage System | Glycine + NAD+ + 5,6,7,8-Tetrahydrofolate => CO2 + 5,10-Methylenetetrahydrofolate + NADH + Ammonium | cytosol | 1.4.4.2, 1.8.1.4, 2.1.2.10 | g.28083.CDS.131 | -
methylenetetrahydrofolate reductase NADPH2 | 5-Methyltetrahydrofolate + NADP+ <=> 2 H+ + 5,10-Methylenetetrahydrofolate + NADPH | cytosol | - | unknown gene | -
Methylenetetrahydrofolate Dehydrogenase (NADP) | 5,10-Methylenetetrahydrofolate + NADP+ <=> 5,10-Methenyltetrahydrofolate + NADPH | cytosol | 1.5.1.5 | g.28083.CDS.903 and g.28083.CDS.903 | -
aminomethyltransferase | 5-formyltetrahydrofolate(2-) + H+ <=> H2O + 5,10-Methenyltetrahydrofolate | cytosol | - | g.28083.CDS.131 | -
Methylenetetrahydrofolate Dehydrogenase (NAD) | 5,10-Methylenetetrahydrofolate + NAD+ <=> 5,10-Methenyltetrahydrofolate + NADH | cytosol | 1.5.1.15 | - | -
dihydropteroate synthase | 4-Aminobenzoate + 6-hydroxymethyl-dihydropterin pyrophosphate => Dihydropteroate + Diphosphate | cytosol | 2.5.1.15 | 886872.3.peg.915 | -
dihydropteroate synthase | 2-Amino-4-hydroxy-6-hydroxymethyl-7,8-dihydropteridine diphosphate + 4-Aminobenzoate => Dihydropteroate + Diphosphate | cytosol | 2.5.1.15 | g.28083.CDS.949 | -
dihydroneopterin aldolase | Dihydroneopterin => 2-Amino-4-hydroxy-6-hydroxymethyl-7,8-dihydropteridine + glycolaldehyde | cytosol | - | g.28083.CDS.606 | -
2-amino-4-hydroxy-6-hydroxymethyldihydropteridine diphosphokinase | 2-Amino-4-hydroxy-6-hydroxymethyl-7,8-dihydropteridine + ATP => 2-Amino-4-hydroxy-6-hydroxymethyl-7,8-dihydropteridine diphosphate + AMP + H+ | cytosol | - | g.28083.CDS.334 | -
dihydroneopterin aldolase | Dihydroneopterin => 6-hydroxymethyl dihydropterin + glycolaldehyde | cytosol | - | 886872.3.peg.910 | -
6-hydroxymethyl-dihydropterin pyrophosphokinase | 6-hydroxymethyl dihydropterin + ATP => 6-hydroxymethyl-dihydropterin pyrophosphate + AMP + H+ | cytosol | 2.7.6.3 | 886872.3.peg.911 | -
5-Formethyltetrahydrofolate Cyclo-Ligase | 5-formyltetrahydrofolate(2-) + ATP => ADP + 5,10-Methenyltetrahydrofolate + phosphate | cytosol | 6.3.3.2 | g.28083.CDS.1738 | -
GTP 7, 8-8, 9-Dihydrolase | GTP + H2O => Formamidopyrimidine nucleoside triphosphate | cytosol | 3.5.4.16 | g.28083.CDS.516 or g.28083.CDS.965 | -
Formamidopyrimidine Nucleoside Triphosphate 7, 8-8, 9-Dihydrolase | Formamidopyrimidine nucleoside triphosphate + H2O => 2,5-Diaminopyrimidine nucleoside triphosphate + Formate + H+ | cytosol | 3.5.4.16 | g.28083.CDS.516 or g.28083.CDS.965 | -
GTP 7, 8-8, 9-Dihydrolase | 2,5-Diaminopyrimidine nucleoside triphosphate => 2,5-Diamino-6-(5-triphosphoryl-3,4-trihydroxy-2-oxopentyl)- amino-4-oxopyrimidine | cytosol | 3.5.4.16 | g.28083.CDS.516 or g.28083.CDS.965 | -
2-Amino-4-Hydroxy-6- (Erythro-1, 2, 3-Trihydroxypropyl) Dihydropteridine Triphosphate 7, 8-8, 9-Dihydrolase | 7,8-dihydroneopterin 3-triphosphate(4-) + H2O => 2,5-Diamino-6-(5-triphosphoryl-3,4-trihydroxy-2-oxopentyl)- amino-4-oxopyrimidine | cytosol | 3.5.4.16 | g.28083.CDS.516 or g.28083.CDS.965 | -

Subsystem: Folate metabolism